Pathway: Citrate cycle (TCA cycle) - Xylella fastidiosa 9a5c
KEGG pathway xfa00020
Organism: Xylella fastidiosa 9a5c (Prokaryotes > Bacteria > other Gammaproteobacteria > Xylella)
Genes are placed on KEGG's reference pathway by orthology. The organism may not use every step.
Class: Metabolism > Carbohydrate metabolism

The citrate cycle (TCA cycle, Krebs cycle) is an important aerobic pathway for the final steps of the oxidation of carbohydrates and fatty acids. The cycle starts with acetyl-CoA, the activated form of acetate, derived from glycolysis and pyruvate oxidation for carbohydrates and from beta oxidation of fatty acids. The two-carbon acetyl group in acetyl-CoA is transferred to the four-carbon compound of oxaloacetate to form the six-carbon compound of citrate. In a series of reactions two carbons in citrate are oxidized to CO2 and the reaction pathway supplies NADH for use in the oxidative phosphorylation and other metabolic processes. The pathway also supplies important precursor metabolites including 2-oxoglutarate. At the end of the cycle the remaining four-carbon part is transformed back to oxaloacetate. According to the genome sequence data, many organisms seem to lack genes for the full cycle, but contain genes for specific segments.

## Citrate cycle (TCA cycle, Krebs cycle) (module M00009, complete in this genome)
(1) Acetyl-CoA + Oxaloacetate <=> Citrate. Citrate + CoA <=> Acetyl-CoA + H2O + Oxaloacetate (R00351, EC 2.3.3.1). Catalysed by citrate synthase: XF_1535.
(2) Citrate <=> Isocitrate. Citrate <=> cis-Aconitate + H2O (R01325, EC 4.2.1.3). Catalysed by aconitate hydratase 2 / 2-methylisocitrate dehydratase: XF_0292; aconitate hydratase A / 2-methylisocitrate dehydratase: XF_0290. Then: Isocitrate <=> cis-Aconitate + H2O (R01900, EC 4.2.1.3). Catalysed by aconitate hydratase 2 / 2-methylisocitrate dehydratase: XF_0292; aconitate hydratase A / 2-methylisocitrate dehydratase: XF_0290. Alternatively: Citrate <=> Isocitrate (R01324, EC 4.2.1.3). Catalysed by aconitate hydratase 2 / 2-methylisocitrate dehydratase: XF_0292; aconitate hydratase A / 2-methylisocitrate dehydratase: XF_0290.
(3) Isocitrate => 2-Oxoglutarate. Isocitrate + NADP+ <=> Oxalosuccinate + NADPH + H+ (R01899, EC 1.1.1.42). Catalysed by isocitrate dehydrogenase: XF_2700. Then: Oxalosuccinate <=> 2-Oxoglutarate + CO2 (R00268, EC 1.1.1.42). Catalysed by isocitrate dehydrogenase: XF_2700. Alternatively: Isocitrate + NADP+ <=> 2-Oxoglutarate + CO2 + NADPH + H+ (R00267, EC 1.1.1.42). Catalysed by isocitrate dehydrogenase: XF_2700. Alternatively: Isocitrate + NAD+ <=> 2-Oxoglutarate + CO2 + NADH + H+ (R00709, EC 1.1.1.41). Catalysed by isocitrate dehydrogenase (NAD+): XF_2596.
(4) 2-Oxoglutarate + Enzyme N6-(lipoyl)lysine => [Dihydrolipoyllysine-residue succinyltransferase] S-succinyldihydrolipoyllysine. 2-Oxoglutarate + Thiamin diphosphate <=> 3-Carboxy-1-hydroxypropyl-ThPP + CO2 (R00621, EC 1.2.4.2). Catalysed by 2-oxoglutarate dehydrogenase E1 component: XF_1550. Then: 3-Carboxy-1-hydroxypropyl-ThPP + Enzyme N6-(lipoyl)lysine <=> [Dihydrolipoyllysine-residue succinyltransferase] S-succinyldihydrolipoyllysine + Thiamin diphosphate (R03316, EC 1.2.4.2). Catalysed by 2-oxoglutarate dehydrogenase E1 component: XF_1550. Alternatively: 2-Oxoglutarate + Enzyme N6-(lipoyl)lysine <=> [Dihydrolipoyllysine-residue succinyltransferase] S-succinyldihydrolipoyllysine + CO2 (R01700, EC 1.2.4.2). Catalysed by 2-oxoglutarate dehydrogenase E1 component: XF_1550.
(5) [Dihydrolipoyllysine-residue succinyltransferase] S-succinyldihydrolipoyllysine <=> Succinyl-CoA + Enzyme N6-(dihydrolipoyl)lysine. Succinyl-CoA + Enzyme N6-(dihydrolipoyl)lysine <=> CoA + [Dihydrolipoyllysine-residue succinyltransferase] S-succinyldihydrolipoyllysine (R02570, EC 2.3.1.61). Catalysed by 2-oxoglutarate dehydrogenase E2 component (dihydrolipoamide succinyltransferase): XF_1549.
(6) Enzyme N6-(dihydrolipoyl)lysine <=> Enzyme N6-(lipoyl)lysine. Enzyme N6-(dihydrolipoyl)lysine + NAD+ <=> Enzyme N6-(lipoyl)lysine + NADH + H+ (R07618, EC 1.8.1.4). Catalysed by dihydrolipoyl dehydrogenase: XF_0868, XF_1548.
(7) Succinyl-CoA <=> Succinate. ATP + Succinate + CoA <=> ADP + Orthophosphate + Succinyl-CoA (R00405, EC 6.2.1.5). Catalysed by succinyl-CoA synthetase alpha subunit: XF_2548; succinyl-CoA synthetase beta subunit: XF_2547.
(8) Succinate <=> Fumarate. Quinone + Succinate <=> Hydroquinone + Fumarate (R02164, EC 1.3.5.1). Catalysed by succinate dehydrogenase flavoprotein subunit: XF_1072; succinate dehydrogenase iron-sulfur subunit: XF_1073; succinate dehydrogenase cytochrome b subunit: XF_1070; succinate dehydrogenase membrane anchor subunit: XF_1071.
(9) Fumarate <=> (S)-Malate. (S)-Malate <=> Fumarate + H2O (R01082, EC 4.2.1.2). Catalysed by fumarate hydratase, class I: XF_1855; fumarate hydratase, class II: XF_1554.
(10) (S)-Malate => Oxaloacetate. (S)-Malate + NAD+ <=> Oxaloacetate + NADH + H+ (R00342, EC 1.1.1.37). Catalysed by malate dehydrogenase: XF_1211. Alternatively: (S)-Malate + Quinone <=> Oxaloacetate + Hydroquinone (R00361, EC 1.1.5.4). Catalysed by malate dehydrogenase (quinone): XF_0942.

## Pyruvate oxidation, pyruvate => acetyl-CoA (module M00307, complete in this genome)
(1) Pyruvate + Thiamin diphosphate => 2-(alpha-Hydroxyethyl)thiamine diphosphate. Pyruvate + Thiamin diphosphate <=> 2-(alpha-Hydroxyethyl)thiamine diphosphate + CO2 (R00014, EC 1.2.4.1). Catalysed by pyruvate dehydrogenase E1 component: XF_0669.
(2) 2-(alpha-Hydroxyethyl)thiamine diphosphate + Enzyme N6-(lipoyl)lysine <=> [Dihydrolipoyllysine-residue acetyltransferase] S-acetyldihydrolipoyllysine + Thiamin diphosphate (R03270, EC 1.2.4.1). Catalysed by pyruvate dehydrogenase E1 component: XF_0669.
(3) [Dihydrolipoyllysine-residue acetyltransferase] S-acetyldihydrolipoyllysine <=> Acetyl-CoA + Enzyme N6-(dihydrolipoyl)lysine. Acetyl-CoA + Enzyme N6-(dihydrolipoyl)lysine <=> CoA + [Dihydrolipoyllysine-residue acetyltransferase] S-acetyldihydrolipoyllysine (R02569, EC 2.3.1.12). Catalysed by pyruvate dehydrogenase E2 component (dihydrolipoyllysine-residue acetyltransferase): XF_0869.
  Alternative to steps 1-3: Pyruvate => Acetyl-CoA. Pyruvate + CoA + NAD+ <=> Acetyl-CoA + CO2 + NADH + H+ (R00209, EC 1.2.1.104). Catalysed by pyruvate dehydrogenase E1 component: XF_0669; dihydrolipoyl dehydrogenase: XF_0868, XF_1548; pyruvate dehydrogenase E2 component (dihydrolipoyllysine-residue acetyltransferase): XF_0869.
(4) Enzyme N6-(dihydrolipoyl)lysine <=> Enzyme N6-(lipoyl)lysine. Reaction R07618 (XF_0868, XF_1548), as in step 6 of module M00009.

## Modules complete in this genome
  Citrate cycle, first carbon oxidation, oxaloacetate => 2-oxoglutarate (M00010)
  Citrate cycle, second carbon oxidation, 2-oxoglutarate => oxaloacetate (M00011)
  Citrate cycle (TCA cycle, Krebs cycle) (M00009)
  Pyruvate oxidation, pyruvate => acetyl-CoA (M00307)
